Thiamine metabolism in Gardnerella vaginalis
Subsystem of 2702.424 (emmamglass/bacterialvaginosis_interactions), a genome-scale metabolic model of Gardnerella vaginalis. It holds 7 reactions and 5 genes.
The model file names no subsystems; reactions are grouped by the subsystem or pathway that their identifiers have in BiGG, VMH, KEGG or MetaCyc, so a group may be only a fragment of its pathway.
The model names genes by KEGG entries, such as gva:HMPREF0424_1286. These are probably homologs, not this organism's own genes.

1. glycine oxidase (rxn07295_c), EC 1.4.3.19
   Glycine => Iminoglycine + 2 H+  (cytosol)
   Genes: gva:HMPREF0424_1286

2. Hydroxymethylpyrimidine Kinase (Phosphorylating) (rxn28046_c), EC 2.7.1.49
   Toxopyrimidine + ATP <=> ADP + H+ + 4-Amino-5-phosphomethyl-2-methylpyrimidine  (cytosol)
   Genes: gva:HMPREF0424_1159

3. Hydroxymethylpyrimidine Phosphokinase (rxn28109_c), EC 2.7.4.7
   4-Amino-5-phosphomethyl-2-methylpyrimidine + ATP <=> 4-Amino-2-methyl-5-diphosphomethylpyrimidine + ADP  (cytosol)
   Genes: gva:HMPREF0424_1159

4. Hydroxyethylthiazole Kinase (rxn31983_c), EC 2.7.1.50
   4-Methyl-5--2-hydroxyethyl-thiazole + ATP <=> 4-Methyl-5--2-phosphoethyl-thiazole + ADP + H+  (cytosol)
   Genes: gva:HMPREF0424_1158

5. Thiamine Pyrophosphokinase (rxn32226_c), EC 2.7.6.2
   Thiamin + ATP <=> TPP + AMP + H+  (cytosol)
   Genes: gva:HMPREF0424_0473

6. Thiamin Diphosphate Phosphohydrolase (rxn31790_c), EC 3.6.1.15
   H2O + TPP <=> Phosphate + H+ + Thiamine phosphate  (cytosol)
   Genes: psuu:Psuf_007680

7. Rxnqt-4191.D (rxn33098_c), EC 3.1.3.-, 3.1.3.100, 3.1.3.2
   Thiamine phosphate + H2O => Phosphate + H+ + Thiamin  (cytosol)
   Genes: psuu:Psuf_007680

Genes: gva:HMPREF0424_0473, gva:HMPREF0424_1286, gva:HMPREF0424_1159, psuu:Psuf_007680, gva:HMPREF0424_1158